Acarbose and validamycin biosynthesis - Burkholderia thailandensis 2002721643
KEGG pathway bthl00525
Organism: Burkholderia thailandensis 2002721643 (Prokaryotes > Bacteria > Betaproteobacteria > Burkholderia)
The steps and any description are KEGG's general ones. This genome's genes are matched to them by orthology.
Class: Metabolism > Biosynthesis of other secondary metabolites

Reactions:
* D-Glucose 1-phosphate => dTDP-glucose. dTTP + D-Glucose 1-phosphate <=> Diphosphate + dTDP-glucose (R02328, EC 2.7.7.24). Catalysed by glucose-1-phosphate thymidylyltransferase: rfbA (BG87_1369).
* dTDP-glucose => dTDP-4-oxo-6-deoxy-D-glucose. dTDP-glucose <=> dTDP-4-oxo-6-deoxy-D-glucose + H2O (R06513, EC 4.2.1.46). Catalysed by dTDP-glucose 4,6-dehydratase: rfbB (BG87_1368).
